Organism: Mus musculus
Category: Metabolic

Description
A triglyceride (TG, triacylglycerol, TAG, or triacylglyceride) is an ester derived from glycerol and three fatty acids. Triglycerides are the main constituents of body fat in humans and other animals, as well as vegetable fat. They are also present in the blood to enable the bidirectional transference of adipose fat and blood glucose from the liver, and are a major component of human skin oils (Wikipedia). De novo biosynthesis of triglycerides is also known as the phosphatidic acid pathway, and it is mainly associated with the liver and adipose tissue. All membrane-localized enzymes are coloured dark green in the image. First, dihydroxyacetone phosphate (or glycerone phosphate) from glycolysis is used by the cytosolic enzyme glycerol-3-phosphate dehydrogenase [NAD(+)] to synthesize sn-glycerol 3-phosphate. Second, the mitochondrial outer membrane enzyme glycerol-3-phosphate acyltransferase esterifies an acyl-group to the sn-1 position of sn-glycerol 3-phosphate to form 1-acyl-sn-glycerol 3-phosphate (lysophosphatidic acid or LPA). The next three steps are localized to the endoplasmic reticulum membrane. The enzyme 1-acyl-sn-glycerol-3-phosphate acyltransferase converts LPA into phosphatidic acid (1,2-diacyl-sn-glycerol 3-phosphate) by esterifying an acyl-group to the sn-2 position of the glycerol backbone. Next, magnesium-dependent phosphatidate phosphatase catalyzes the conversion of phosphatidic acid into diacylglycerol. Last, the enzyme diacylglycerol O-acyltransferase synthesizes triacylglycerol from diacylglycerol and a fatty acyl-CoA.

Reactions
1. NADH + Dihydroxyacetone phosphate + Hydrogen Ion => NAD + Glycerol 3-phosphate; catalyst: Glycerol-3-phosphate dehydrogenase [NAD(+)], cytoplasmic (Gpd1)
2. Octanoyl-CoA + Glycerol 3-phosphate => Coenzyme A + LPA(8:0/0:0); catalyst: Glycerol-3-phosphate acyltransferase 1, mitochondrial (Gpam)
3. Transport: LPA(8:0/0:0) [Mitochondrial Outer Membrane] => LPA(8:0/0:0) [Endoplasmic Reticulum Membrane]
4. LPA(8:0/0:0) + Palmityl-CoA => Coenzyme A + PA(8:0/16:0); catalyst: 1-acyl-sn-glycerol-3-phosphate acyltransferase beta (Agpat2)
5. Water + PA(8:0/16:0) => DG(8:0/16:0/0:0) + Phosphate; catalyst: Phosphatidate phosphatase LPIN1 (Lpin1)
6. Tridecanoyl-CoA + DG(8:0/16:0/0:0) => TG(8:0/16:0/13:0) + Coenzyme A; catalyst: Diacylglycerol O-acyltransferase 1 (Dgat1)

Linked pathways
Glycolysis via Dihydroxyacetone phosphate

Proteins
Diacylglycerol O-acyltransferase 1 (Dgat1, Q9Z2A7); Glycerol-3-phosphate acyltransferase 1, mitochondrial (Gpam, Q61586); Phosphatidate phosphatase LPIN1 (Lpin1, Q91ZP3); 1-acyl-sn-glycerol-3-phosphate acyltransferase beta (Agpat2, Q8K3K7); Glycerol-3-phosphate dehydrogenase [NAD(+)], cytoplasmic (Gpd1, P13707)

Metabolites
Coenzyme A; DG(8:0/16:0/0:0); Dihydroxyacetone phosphate; Glycerol 3-phosphate; Hydrogen Ion; LPA(8:0/0:0); NAD; NADH; Octanoyl-CoA; PA(8:0/16:0); Palmityl-CoA; Phosphate; TG(8:0/16:0/13:0); Tridecanoyl-CoA; Water

Pathway: De Novo Triacylglycerol Biosynthesis TG(8:0/16:0/13:0) (SMP0101212, PW102252)